One subsystem of SRR9275163.asm1 (Gibbons-Lab/2021_microbiome_course_data), a genome-scale metabolic model of an organism or community that the file does not name: 17 reactions and 10 genes.
The model file names no subsystems; reactions are grouped by the subsystem or pathway that their identifiers have in BiGG, VMH, KEGG or MetaCyc, so a group may be only a fragment of its pathway.

1. Tetrahydrodipicolinate acetyltransferase, EC 2.3.1.-, 2.3.1.89
   Acetyl-CoA + H2O + 2,3,4,5-Tetrahydrodipicolinate ⇌ N Acetyl L 2 amino 6 oxopimelate + Coenzyme A  (cytosol)

2. Acetyl L L diaminopimelate aminotransferase
   N Acetyl L 2 amino 6 oxopimelate + L-Glutamate → N6 Acetyl LL 2 6 diaminopimelate + 2-Oxoglutarate  (cytosol)
   Genes: k141_45_21

3. N6 acetyl LL 2 6 diaminoheptanedioate amidohydrolase
   N6 Acetyl LL 2 6 diaminopimelate + H2O ⇌ LL-2,6-Diaminoheptanedioate + Acetate  (cytosol)

4. Dihydroxy acid dehydratase  2 3 dihydroxy 3 methylpentanoate
   (R)-2,3-Dihydroxy-3-methylpentanoate → R 2 Oxo 3 methylpentanoate + H2O  (cytosol)
   Genes: k141_57_156

5. Isoleucine dehydrogenase, EC 1.4.1.20, 1.4.1.9
   H2O + L-Isoleucine + Nicotinamide adenine dinucleotide ⇌ R 2 Oxo 3 methylpentanoate + H+ + Nicotinamide adenine dinucleotide - reduced + Ammonium  (cytosol)

6. Imidazole glycerol 3 phosphate synthase, EC 2.4.2.-, 4.1.3.-
   L-Glutamine + 5-[(5-phospho-1-deoxyribulos-1-ylamino)methylideneamino]-1-(5-phosphoribosyl)imidazole-4-carboxamide → 5-Amino-1-(5-Phospho-D-ribosyl)imidazole-4-carboxamide + D-erythro-1-(Imidazol-4-yl)glycerol 3-phosphate + L-Glutamate + H+  (cytosol)
   Genes: k141_44_36 or (k141_32_8 and k141_44_36)

7. Imidazoleglycerol phosphate dehydratase, EC 4.2.1.19
   D-erythro-1-(Imidazol-4-yl)glycerol 3-phosphate → H2O + 3-(Imidazol-4-yl)-2-oxopropyl phosphate  (cytosol)
   Genes: k141_32_6

8. Ornithine transacetylase, EC 2.3.1.35
   N2-Acetyl-L-ornithine + L-Glutamate ⇌ N-Acetyl-L-glutamate + L Ornithine  (cytosol)
   Genes: k141_56_18

9. Ornithine carbamoyltransferase, EC 2.1.3.3
   Carbamoyl phosphate + L Ornithine ⇌ L-Citrulline + H+ + Phosphate  (cytosol)
   Genes: k141_56_21

10. Imidazolonepropionase, EC 3.5.2.7
   4-Imidazolone-5-propanoate + H2O → N-Formimidoyl-L-glutamate  (cytosol)

11. L methionine S oxide reductase  trdrd, EC 1.8.4.13, 1.8.4.14
   L Methionine S oxide + Reduced thioredoxin → H2O + L-Methionine + Oxidized thioredoxin  (cytosol)
   Genes: k141_1_11

12. L methionine R oxide  H2O2
   Hydrogen peroxide + L-Methionine → H2O + L methionine R oxide  (cytosol)
   Genes: k141_1_11

13. L methionine R oxide reductase  trdrd
   L methionine R oxide + Reduced thioredoxin → H2O + L-Methionine + Oxidized thioredoxin  (cytosol)
   Genes: k141_1_11

14. Phosphoribosyl AMP cyclohydrolase, EC 3.5.4.19
   H2O + 1-(5-Phosphoribosyl)-AMP → 1-(5-Phosphoribosyl)-5-[(5-phosphoribosylamino)methylideneamino]imidazole-4-carboxamide  (cytosol)
   Genes: k141_44_35

15. Sulfinoalanine decarboxylase, EC 4.1.1.15, 4.1.1.29
   L-Cysteate + H+ → CO2 + Taurine  (cytosol)

16. O succinylhomoserine lyase  methanethiol, EC 4.2.99.9
   Methanethiol + O-Succinyl-L-homoserine → H+ + L-Methionine + Succinate  (cytosol)
   Genes: k141_57_52

17. Tryptophanase  L cysteine, EC 4.4.1.1, 4.4.1.28, 4.4.1.8
   L-Cysteine + H2O → Hydrogen sulfide + Ammonium + Pyruvate  (cytosol)
   Genes: k141_57_52

Subsystem: Amino acids and related molecules